Generated by homology with MetaCyc database (JunGeng/Microbiota-D3): type I lipoteichoic acid biosynthesis (S. aureus)
Organism: Eubacterium ventriosum ATCC 27560
6 reactions and 6 genes.

reaction | equation | compartment | EC | gene rule | PMID
DIACYLGLYKIN-RXN: diacylglycerol kinase | ATP + 1,2-Diacyl-sn-glycerol → ADP + 1-acyl-2-hexadecenoyl-sn-glycero-3-phosphate + H+ | system | 2.7.1.107 | NQ558_RS05880 | -
CDPDIGLYSYN-RXN: phosphatidate cytidylyltransferase;CTP:phosphatidate cytidyltransferase;CDP-diacylglycerol synthase | CTP + 1-acyl-2-hexadecenoyl-sn-glycero-3-phosphate + H+ → CDP-DAG + diphosphate | system | 2.7.7.41 | NQ558_RS07290 | -
PHOSPHAGLYPSYN-RXN: CDP-diacylglycerol glycerol-3-phosphate 3-phosphatidyltransferase;phosphatidylglycerophosphate synthase;CDP-diacylglycerol--glycerol-3-phosphate 3-phosphatidyltransferase;phosphatidylglycerolphosphate synthase | CDP-DAG + sn-glycerol 3-phosphate → CMP + 1-(3-sn-phosphatidyl)-sn-glycerol 3-phosphate + H+ | system | 2.7.8.5 | pgsA | -
RXN-18036: undecaprenyl phosphate-N-acetyl-alpha-D-glucosamine transferase | di-trans,octa-cis-undecaprenyl phosphate + UDP-N-acetyl-alpha-D-glucosamine → N-acetyl-alpha-D-glucosaminyl-phospho-ditrans,octacis-undecaprenol + UDP | system | - | NQ558_RS02555 | -
RXN-18013: D-alanine carrier protein:PG D-alanyltransferase | D-Ala-DltC + L-1-PHOSPHATIDYL-GLYCEROL → 1-Phosphatidyl-2-O-D-Ala-Glycerol + ACP | system | - | dltD | -
RXN-18014: D-alanine--[D-alanyl carrier protein] ligase;D-alanine--[D-alanine carrier protein] ligase | ATP + D-alanine + ACP → AMP + D-Ala-DltC + diphosphate | system | 6.2.1.54 | dltA | -